model_irr (antoniofranky/COCOA.jl): Folate Metabolism
Organism: Escherichia coli str. K-12 substr. MG1655
11 reactions and 10 genes.

- Glycolaldehyde + H2O + NAD+ => Glycolate + 2 H+ + NADH in the cytosol. Glycolaldehyde dehydrogenase (EC 1.2.1.21), encoded by aldA [b1415].
- 10-Formyltetrahydrofolate + H+ => H2O + 5,10-Methenyltetrahydrofolate in the cytosol. methenyltetrahydrofolate cyclohydrolase (EC 3.5.4.9), encoded by folD [b0529].
- 5,10-Methenyltetrahydrofolate + NADPH => 5,10-Methylenetetrahydrofolate + NADP+ in the cytosol. methylenetetrahydrofolate dehydrogenase (NADP) (EC 1.5.1.5), encoded by folD [b0529].
- 5,10-Methylenetetrahydrofolate + NADP+ => 5,10-Methenyltetrahydrofolate + NADPH in the cytosol. methylenetetrahydrofolate dehydrogenase (NADP) (EC 1.5.1.5), encoded by folD [b0529].
- H2O + 5,10-Methenyltetrahydrofolate => 5-Formyltetrahydrofolate + H+ in the cytosol. Tetrahydrofolate aminomethyltransferase (EC 2.1.2.10), encoded by glyA [b2551].
- 5-Formyltetrahydrofolate + H+ => H2O + 5,10-Methenyltetrahydrofolate in the cytosol. Aminomethyltransferase (EC 2.1.2.10), encoded by fau [b2912].
- H2O + 5,10-Methenyltetrahydrofolate => 10-Formyltetrahydrofolate + H+ in the cytosol. methenyltetrahydrofolate cyclohydrolase (EC 3.5.4.9), encoded by folD [b0529].
- 10-Formyltetrahydrofolate + H2O => Formate + H+ + 5,6,7,8-Tetrahydrofolate in the cytosol. formyltetrahydrofolate deformylase (EC 3.5.1.10), encoded by purU [b1232].
- ATP + Formate + 5,6,7,8-Tetrahydrofolate => 10-Formyltetrahydrofolate + ADP + Phosphate in the cytosol. formate-tetrahydrofolate ligase (EC 6.3.4.3), no gene assigned.
- Glycine + NAD+ + 5,6,7,8-Tetrahydrofolate => CO2 + 5,10-Methylenetetrahydrofolate + NADH + Ammonium in the cytosol. Glycine Cleavage System (EC 1.4.4.2, 1.8.1.4, 2.1.2.10), encoded by gcvH [b2904] and gcvP [b2903] and gcvT [b2905] and lpd [b0116].
- 2 H+ + 5,10-Methylenetetrahydrofolate + NADH => 5-Methyltetrahydrofolate + NAD+ in the cytosol. 5,10-methylenetetrahydrofolate reductase (NADH) (EC 1.5.1.20), encoded by metF [b3941].

Genes: folD, gcvH, gcvP, gcvT, lpd, purU, aldA, fau, metF, glyA